A KEGG organism pathway
Organism: Aggregatibacter actinomycetemcomitans NUM4039 (Prokaryotes > Bacteria > other Gammaproteobacteria > Aggregatibacter)
Genes are placed on KEGG's reference pathway by orthology. The organism may not use every step.

Reactions
- Cyclohexane-1-carboxylate => trans-4-Hydroxycyclohexanecarboxylate. Cyclohexane-1-carboxylate + 2 Reduced ferredoxin + Oxygen + 2 H+ <=> trans-4-Hydroxycyclohexanecarboxylate + 2 Oxidized ferredoxin + H2O (R13327, EC 1.14.15.40). Catalysed by ferredoxin, 2Fe-2S: AANUM_1217.
- Acetoacetyl-CoA => Acetyl-CoA. 2 Acetyl-CoA <=> CoA + Acetoacetyl-CoA (R00238, EC 2.3.1.9). Catalysed by acetyl-CoA C-acetyltransferase: atoB (AANUM_0143).
- Glutaconyl-1-CoA => Crotonoyl-CoA. Glutaconyl-1-CoA <=> Crotonoyl-CoA + CO2 (R03028, EC 1.3.8.6, 7.2.4.5). Catalysed by carboxybiotin decarboxylase: AANUM_1711.

Name of this pathway: Benzoate degradation - Aggregatibacter actinomycetemcomitans NUM4039
KEGG pathway aacn00362
Class: Metabolism > Xenobiotics biodegradation and metabolism
